Path2Models BMID000000140297: Pentose and glucuronate interconversions
Organism: Oligotropha carboxidovorans (strain ATCC 49405 / DSM 1227 / OM5)
4 reactions and 10 genes.
The model assigns no subsystems; reactions are grouped by the KEGG pathway of their KEGG reaction, so a group may be only a fragment of its pathway. Arrows are two-way because the pipeline did not curate directions.

1. D-Ribulose-5-phosphate 3-epimerase, EC 5.1.3.1
   D-xylulose 5-phosphate(2-) <-> D-ribulose 5-phosphate(2-)  (intracellular)
   Genes: OCAR_5463 or MetaCyc_GJPZ_3617_MONOMER or MetaCyc_GJPZ_2524_MONOMER

2. UTP:alpha-D-glucose-1-phosphate uridylyltransferase, EC 2.7.7.9
   H(+) + diphosphate(3-) + UDP-D-glucose(2-) <-> H(+) + UTP (3-) + alpha-D-glucose 1-phosphate(2-)  (intracellular)
   Genes: OCAR_4934 or MetaCyc_GJPZ_3020_MONOMER

3. UDP-glucose:NAD+ 6-oxidoreductase, EC 1.1.1.22
   H2O + UDP-D-glucose(2-) + 2 NAD(+) <-> 3 H(+) + 2 NADH(2-) + UDP-alpha-D-glucuronate(3-)  (intracellular)
   Genes: OCAR_6122 or OCAR_7565 or MetaCyc_GJPZ_577_MONOMER or MetaCyc_GJPZ_1907_MONOMER

4. 2,5-dioxopentanoate:NADP+ 5-oxidoreductase, EC 1.2.1.-, 1.2.1.26, 1.2.1.3
   H2O + NADP(+) + 2,5-dioxopentanoate <-> 2 H(+) + 2-oxoglutarate + NADPH  (intracellular)
   Genes: OCAR_5100

Genes: OCAR_5463, MetaCyc_GJPZ_3617_MONOMER, MetaCyc_GJPZ_2524_MONOMER, OCAR_4934, MetaCyc_GJPZ_3020_MONOMER, OCAR_6122, OCAR_7565, MetaCyc_GJPZ_577_MONOMER, MetaCyc_GJPZ_1907_MONOMER, OCAR_5100